Phosphoglycerolipid metabolism in an organism or community that the file does not name
Subsystem of TcruziCLBrener (maureencarey/paradigm), a genome-scale metabolic model of an organism or community that the file does not name. It holds 6 reactions.
The model file names no subsystems; reactions are grouped by the subsystem or pathway that their identifiers have in BiGG, VMH, KEGG or MetaCyc, so a group may be only a fragment of its pathway.

1. CDP-ethanolamine: diacylglycerol ethanolamine phosphotransferase (14:0/14:0)
   1 2 Diacyl sn glycerol ditetradecanoyl n C140 + CDPethanolamine -> CMP + H+ + Phosphatidylethanolamine (ditetradecanoyl, n-C14:0)  (cytosol)

2. CDP-ethanolamine: diacylglycerol ethanolamine phosphotransferase (16:0/16:0)
   1 2 Diacyl sn glycerol dihexadecanoyl n C160 + CDPethanolamine -> CMP + H+ + Phosphatidylethanolamine (dihexadecanoyl, n-C16:0)  (cytosol)

3. Phosphatidate phosphatase (14:0/18:1(9Z))
   H2O + 1-tetradecanoyl-2-9-octadecenoyl-sn-glycerol-3-phosphate -> 1,2-Diacyl-sn-glycerol(14:0/18:1(9Z)) + Phosphate  (cytosol)

4. CDP-ethanolamine: diacylglycerol ethanolamine phosphotransferase (14:0/18:1(9Z))
   1,2-Diacyl-sn-glycerol(14:0/18:1(9Z)) + CDPethanolamine -> CMP + H+ + Phosphatidylethanolamine(14:0/18:1(9Z))  (cytosol)

5. CDP-ethanolamine: diacylglycerol ethanolamine phosphotransferase (16:1(9Z)/16:1(9Z))
   1 2 Diacyl sn glycerol dihexadec 9 enoyl n C161 + CDPethanolamine -> CMP + H+ + Phosphatidylethanolamine (dihexadec-9enoyl, n-C16:1)  (cytosol)

6. CDP-ethanolamine: diacylglycerol ethanolamine phosphotransferase (18:0/18:0)
   1 2 Diacyl sn glycerol dioctadecanoyl n C180 + CDPethanolamine -> CMP + H+ + Phosphatidylethanolamine (dioctadecanoyl, n-C18:0)  (cytosol)